Water-water cycle in an organism or community that the file does not name (part 8 of 9)
Subsystem of Model Exported from COBRA Toolbox (emilpaulitz/PCM), a genome-scale metabolic model of an organism or community that the file does not name. It holds 539 reactions and 60 genes.

reaction | equation | compartment | EC | gene rule | PMID
PSII_h_EXP_355: photosystem II | 2 H2O, water [chloroplast] + 4 H+, proton [chloroplast] + 4 Photon [chloroplast] + 2 Plastoquinone-9 [chloroplast] => O2, oxygen [chloroplast] + 4 H+, proton [thylakoidLumen] + 2 Plastoquinol-9 [chloroplast] | several | 1.10.3.9 | ATTul_0_CG10090 and ATTul_0_CG10180 and ATTul_0_CG10500 and ATTul_0_CG10670 and ATTul_0_CG10850 and ATTul_0_1G15560 and ATTul_0_1G42870 and ATTul_0_1G60580 and ATTul_0_1G71310 and ATTul_0_2G14110 and ATTul_0_2G29660 and ATTul_0_3G30210 and ATTul_0_3G45920 and ATTul_0_4G15100 and AtCg00070 and AtCg00080 and AtCg00220 and AtCg00300 and AtCg00550 and AtCg00560 and AtCg00570 and AtCg00580 and AtCg00690 and AtCg00700 | -
PSII_h_EXP_356: photosystem II | 2 H2O, water [chloroplast] + 4 H+, proton [chloroplast] + 4 Photon [chloroplast] + 2 Plastoquinone-9 [chloroplast] => O2, oxygen [chloroplast] + 4 H+, proton [thylakoidLumen] + 2 Plastoquinol-9 [chloroplast] | several | 1.10.3.9 | ATTul_0_CG10090 and ATTul_0_CG10100 and ATTul_0_CG10590 and ATTul_0_CG10600 and ATTul_0_CG10850 and ATTul_0_1G15560 and ATTul_0_1G42870 and ATTul_0_1G60580 and ATTul_0_1G71310 and ATTul_0_2G14110 and ATTul_0_2G29660 and ATTul_0_3G30210 and ATTul_0_3G45920 and ATTul_0_4G15100 and AtCg00070 and AtCg00080 and AtCg00220 and AtCg00300 and AtCg00550 and AtCg00560 and AtCg00570 and AtCg00580 and AtCg00690 and AtCg00700 | -
PSII_h_EXP_357: photosystem II | 2 H2O, water [chloroplast] + 4 H+, proton [chloroplast] + 4 Photon [chloroplast] + 2 Plastoquinone-9 [chloroplast] => O2, oxygen [chloroplast] + 4 H+, proton [thylakoidLumen] + 2 Plastoquinol-9 [chloroplast] | several | 1.10.3.9 | ATTul_0_CG10090 and ATTul_0_CG10180 and ATTul_0_CG10500 and ATTul_0_CG10600 and ATTul_0_CG10850 and ATTul_0_1G15560 and ATTul_0_1G42870 and ATTul_0_1G60580 and ATTul_0_1G71310 and ATTul_0_2G14110 and ATTul_0_2G29660 and ATTul_0_3G30210 and ATTul_0_3G45920 and ATTul_0_4G15100 and AtCg00070 and AtCg00080 and AtCg00220 and AtCg00300 and AtCg00550 and AtCg00560 and AtCg00570 and AtCg00580 and AtCg00690 and AtCg00700 | -
PSII_h_EXP_358: photosystem II | 2 H2O, water [chloroplast] + 4 H+, proton [chloroplast] + 4 Photon [chloroplast] + 2 Plastoquinone-9 [chloroplast] => O2, oxygen [chloroplast] + 4 H+, proton [thylakoidLumen] + 2 Plastoquinol-9 [chloroplast] | several | 1.10.3.9 | ATTul_0_CG10090 and ATTul_0_CG10100 and ATTul_0_CG10500 and ATTul_0_CG10670 and ATTul_0_CG10850 and ATTul_0_1G15560 and ATTul_0_1G42870 and ATTul_0_1G60580 and ATTul_0_1G71310 and ATTul_0_2G14110 and ATTul_0_2G29660 and ATTul_0_3G30210 and ATTul_0_3G45920 and ATTul_0_4G15100 and AtCg00070 and AtCg00080 and AtCg00220 and AtCg00300 and AtCg00550 and AtCg00560 and AtCg00570 and AtCg00580 and AtCg00690 and AtCg00700 | -
PSII_h_EXP_359: photosystem II | 2 H2O, water [chloroplast] + 4 H+, proton [chloroplast] + 4 Photon [chloroplast] + 2 Plastoquinone-9 [chloroplast] => O2, oxygen [chloroplast] + 4 H+, proton [thylakoidLumen] + 2 Plastoquinol-9 [chloroplast] | several | 1.10.3.9 | ATTul_0_CG10090 and ATTul_0_CG10100 and ATTul_0_CG10500 and ATTul_0_CG10600 and ATTul_0_CG10850 and ATTul_0_1G15560 and ATTul_0_1G42870 and ATTul_0_1G60580 and ATTul_0_1G71310 and ATTul_0_2G14110 and ATTul_0_2G29660 and ATTul_0_3G30210 and ATTul_0_3G45920 and ATTul_0_4G15100 and AtCg00070 and AtCg00080 and AtCg00220 and AtCg00300 and AtCg00550 and AtCg00560 and AtCg00570 and AtCg00580 and AtCg00690 and AtCg00700 | -
PSII_h_EXP_36: photosystem II | 2 H2O, water [chloroplast] + 4 H+, proton [chloroplast] + 4 Photon [chloroplast] + 2 Plastoquinone-9 [chloroplast] => O2, oxygen [chloroplast] + 4 H+, proton [thylakoidLumen] + 2 Plastoquinol-9 [chloroplast] | several | 1.10.3.9 | ATTul_0_CG10040 and ATTul_0_CG10090 and ATTul_0_CG10180 and ATTul_0_CG10590 and ATTul_0_CG10670 and ATTul_0_1G42870 and ATTul_0_1G60580 and ATTul_0_1G71310 and ATTul_0_2G14110 and ATTul_0_2G29660 and ATTul_0_2G29840 and ATTul_0_3G30210 and ATTul_0_4G28750 and ATTul_0_5G64820 and AtCg00070 and AtCg00080 and AtCg00220 and AtCg00300 and AtCg00550 and AtCg00560 and AtCg00570 and AtCg00580 and AtCg00690 and AtCg00700 | -
PSII_h_EXP_360: photosystem II | 2 H2O, water [chloroplast] + 4 H+, proton [chloroplast] + 4 Photon [chloroplast] + 2 Plastoquinone-9 [chloroplast] => O2, oxygen [chloroplast] + 4 H+, proton [thylakoidLumen] + 2 Plastoquinol-9 [chloroplast] | several | 1.10.3.9 | ATTul_0_CG10040 and ATTul_0_CG10090 and ATTul_0_CG10360 and ATTul_0_CG10660 and ATTul_0_CG10670 and ATTul_0_1G15560 and ATTul_0_1G42870 and ATTul_0_1G60580 and ATTul_0_1G71310 and ATTul_0_2G14110 and ATTul_0_2G29660 and ATTul_0_3G30210 and ATTul_0_3G45920 and ATTul_0_4G15100 and AtCg00070 and AtCg00080 and AtCg00220 and AtCg00300 and AtCg00550 and AtCg00560 and AtCg00570 and AtCg00580 and AtCg00690 and AtCg00700 | -
PSII_h_EXP_361: photosystem II | 2 H2O, water [chloroplast] + 4 H+, proton [chloroplast] + 4 Photon [chloroplast] + 2 Plastoquinone-9 [chloroplast] => O2, oxygen [chloroplast] + 4 H+, proton [thylakoidLumen] + 2 Plastoquinol-9 [chloroplast] | several | 1.10.3.9 | ATTul_0_CG10040 and ATTul_0_CG10090 and ATTul_0_CG10360 and ATTul_0_CG10600 and ATTul_0_CG10660 and ATTul_0_1G15560 and ATTul_0_1G42870 and ATTul_0_1G60580 and ATTul_0_1G71310 and ATTul_0_2G14110 and ATTul_0_2G29660 and ATTul_0_3G30210 and ATTul_0_3G45920 and ATTul_0_4G15100 and AtCg00070 and AtCg00080 and AtCg00220 and AtCg00300 and AtCg00550 and AtCg00560 and AtCg00570 and AtCg00580 and AtCg00690 and AtCg00700 | -
PSII_h_EXP_362: photosystem II | 2 H2O, water [chloroplast] + 4 H+, proton [chloroplast] + 4 Photon [chloroplast] + 2 Plastoquinone-9 [chloroplast] => O2, oxygen [chloroplast] + 4 H+, proton [thylakoidLumen] + 2 Plastoquinol-9 [chloroplast] | several | 1.10.3.9 | ATTul_0_CG10040 and ATTul_0_CG10090 and ATTul_0_CG10360 and ATTul_0_CG10590 and ATTul_0_CG10670 and ATTul_0_1G15560 and ATTul_0_1G42870 and ATTul_0_1G60580 and ATTul_0_1G71310 and ATTul_0_2G14110 and ATTul_0_2G29660 and ATTul_0_3G30210 and ATTul_0_3G45920 and ATTul_0_4G15100 and AtCg00070 and AtCg00080 and AtCg00220 and AtCg00300 and AtCg00550 and AtCg00560 and AtCg00570 and AtCg00580 and AtCg00690 and AtCg00700 | -
PSII_h_EXP_363: photosystem II | 2 H2O, water [chloroplast] + 4 H+, proton [chloroplast] + 4 Photon [chloroplast] + 2 Plastoquinone-9 [chloroplast] => O2, oxygen [chloroplast] + 4 H+, proton [thylakoidLumen] + 2 Plastoquinol-9 [chloroplast] | several | 1.10.3.9 | ATTul_0_CG10040 and ATTul_0_CG10090 and ATTul_0_CG10260 and ATTul_0_CG10660 and ATTul_0_CG10670 and ATTul_0_1G15560 and ATTul_0_1G42870 and ATTul_0_1G60580 and ATTul_0_1G71310 and ATTul_0_2G14110 and ATTul_0_2G29660 and ATTul_0_3G30210 and ATTul_0_3G45920 and ATTul_0_4G15100 and AtCg00070 and AtCg00080 and AtCg00220 and AtCg00300 and AtCg00550 and AtCg00560 and AtCg00570 and AtCg00580 and AtCg00690 and AtCg00700 | -
PSII_h_EXP_364: photosystem II | 2 H2O, water [chloroplast] + 4 H+, proton [chloroplast] + 4 Photon [chloroplast] + 2 Plastoquinone-9 [chloroplast] => O2, oxygen [chloroplast] + 4 H+, proton [thylakoidLumen] + 2 Plastoquinol-9 [chloroplast] | several | 1.10.3.9 | ATTul_0_CG10040 and ATTul_0_CG10090 and ATTul_0_CG10360 and ATTul_0_CG10590 and ATTul_0_CG10600 and ATTul_0_1G15560 and ATTul_0_1G42870 and ATTul_0_1G60580 and ATTul_0_1G71310 and ATTul_0_2G14110 and ATTul_0_2G29660 and ATTul_0_3G30210 and ATTul_0_3G45920 and ATTul_0_4G15100 and AtCg00070 and AtCg00080 and AtCg00220 and AtCg00300 and AtCg00550 and AtCg00560 and AtCg00570 and AtCg00580 and AtCg00690 and AtCg00700 | -
PSII_h_EXP_365: photosystem II | 2 H2O, water [chloroplast] + 4 H+, proton [chloroplast] + 4 Photon [chloroplast] + 2 Plastoquinone-9 [chloroplast] => O2, oxygen [chloroplast] + 4 H+, proton [thylakoidLumen] + 2 Plastoquinol-9 [chloroplast] | several | 1.10.3.9 | ATTul_0_CG10040 and ATTul_0_CG10090 and ATTul_0_CG10360 and ATTul_0_CG10500 and ATTul_0_CG10670 and ATTul_0_1G15560 and ATTul_0_1G42870 and ATTul_0_1G60580 and ATTul_0_1G71310 and ATTul_0_2G14110 and ATTul_0_2G29660 and ATTul_0_3G30210 and ATTul_0_3G45920 and ATTul_0_4G15100 and AtCg00070 and AtCg00080 and AtCg00220 and AtCg00300 and AtCg00550 and AtCg00560 and AtCg00570 and AtCg00580 and AtCg00690 and AtCg00700 | -
PSII_h_EXP_366: photosystem II | 2 H2O, water [chloroplast] + 4 H+, proton [chloroplast] + 4 Photon [chloroplast] + 2 Plastoquinone-9 [chloroplast] => O2, oxygen [chloroplast] + 4 H+, proton [thylakoidLumen] + 2 Plastoquinol-9 [chloroplast] | several | 1.10.3.9 | ATTul_0_CG10040 and ATTul_0_CG10090 and ATTul_0_CG10260 and ATTul_0_CG10600 and ATTul_0_CG10660 and ATTul_0_1G15560 and ATTul_0_1G42870 and ATTul_0_1G60580 and ATTul_0_1G71310 and ATTul_0_2G14110 and ATTul_0_2G29660 and ATTul_0_3G30210 and ATTul_0_3G45920 and ATTul_0_4G15100 and AtCg00070 and AtCg00080 and AtCg00220 and AtCg00300 and AtCg00550 and AtCg00560 and AtCg00570 and AtCg00580 and AtCg00690 and AtCg00700 | -
PSII_h_EXP_367: photosystem II | 2 H2O, water [chloroplast] + 4 H+, proton [chloroplast] + 4 Photon [chloroplast] + 2 Plastoquinone-9 [chloroplast] => O2, oxygen [chloroplast] + 4 H+, proton [thylakoidLumen] + 2 Plastoquinol-9 [chloroplast] | several | 1.10.3.9 | ATTul_0_CG10040 and ATTul_0_CG10090 and ATTul_0_CG10260 and ATTul_0_CG10590 and ATTul_0_CG10670 and ATTul_0_1G15560 and ATTul_0_1G42870 and ATTul_0_1G60580 and ATTul_0_1G71310 and ATTul_0_2G14110 and ATTul_0_2G29660 and ATTul_0_3G30210 and ATTul_0_3G45920 and ATTul_0_4G15100 and AtCg00070 and AtCg00080 and AtCg00220 and AtCg00300 and AtCg00550 and AtCg00560 and AtCg00570 and AtCg00580 and AtCg00690 and AtCg00700 | -
PSII_h_EXP_368: photosystem II | 2 H2O, water [chloroplast] + 4 H+, proton [chloroplast] + 4 Photon [chloroplast] + 2 Plastoquinone-9 [chloroplast] => O2, oxygen [chloroplast] + 4 H+, proton [thylakoidLumen] + 2 Plastoquinol-9 [chloroplast] | several | 1.10.3.9 | ATTul_0_CG10040 and ATTul_0_CG10090 and ATTul_0_CG10180 and ATTul_0_CG10660 and ATTul_0_CG10670 and ATTul_0_1G15560 and ATTul_0_1G42870 and ATTul_0_1G60580 and ATTul_0_1G71310 and ATTul_0_2G14110 and ATTul_0_2G29660 and ATTul_0_3G30210 and ATTul_0_3G45920 and ATTul_0_4G15100 and AtCg00070 and AtCg00080 and AtCg00220 and AtCg00300 and AtCg00550 and AtCg00560 and AtCg00570 and AtCg00580 and AtCg00690 and AtCg00700 | -
PSII_h_EXP_369: photosystem II | 2 H2O, water [chloroplast] + 4 H+, proton [chloroplast] + 4 Photon [chloroplast] + 2 Plastoquinone-9 [chloroplast] => O2, oxygen [chloroplast] + 4 H+, proton [thylakoidLumen] + 2 Plastoquinol-9 [chloroplast] | several | 1.10.3.9 | ATTul_0_CG10040 and ATTul_0_CG10090 and ATTul_0_CG10360 and ATTul_0_CG10500 and ATTul_0_CG10600 and ATTul_0_1G15560 and ATTul_0_1G42870 and ATTul_0_1G60580 and ATTul_0_1G71310 and ATTul_0_2G14110 and ATTul_0_2G29660 and ATTul_0_3G30210 and ATTul_0_3G45920 and ATTul_0_4G15100 and AtCg00070 and AtCg00080 and AtCg00220 and AtCg00300 and AtCg00550 and AtCg00560 and AtCg00570 and AtCg00580 and AtCg00690 and AtCg00700 | -
PSII_h_EXP_37: photosystem II | 2 H2O, water [chloroplast] + 4 H+, proton [chloroplast] + 4 Photon [chloroplast] + 2 Plastoquinone-9 [chloroplast] => O2, oxygen [chloroplast] + 4 H+, proton [thylakoidLumen] + 2 Plastoquinol-9 [chloroplast] | several | 1.10.3.9 | ATTul_0_CG10040 and ATTul_0_CG10090 and ATTul_0_CG10260 and ATTul_0_CG10500 and ATTul_0_CG10670 and ATTul_0_1G42870 and ATTul_0_1G60580 and ATTul_0_1G71310 and ATTul_0_2G14110 and ATTul_0_2G29660 and ATTul_0_2G29840 and ATTul_0_3G30210 and ATTul_0_4G28750 and ATTul_0_5G64820 and AtCg00070 and AtCg00080 and AtCg00220 and AtCg00300 and AtCg00550 and AtCg00560 and AtCg00570 and AtCg00580 and AtCg00690 and AtCg00700 | -
PSII_h_EXP_370: photosystem II | 2 H2O, water [chloroplast] + 4 H+, proton [chloroplast] + 4 Photon [chloroplast] + 2 Plastoquinone-9 [chloroplast] => O2, oxygen [chloroplast] + 4 H+, proton [thylakoidLumen] + 2 Plastoquinol-9 [chloroplast] | several | 1.10.3.9 | ATTul_0_CG10040 and ATTul_0_CG10090 and ATTul_0_CG10260 and ATTul_0_CG10590 and ATTul_0_CG10600 and ATTul_0_1G15560 and ATTul_0_1G42870 and ATTul_0_1G60580 and ATTul_0_1G71310 and ATTul_0_2G14110 and ATTul_0_2G29660 and ATTul_0_3G30210 and ATTul_0_3G45920 and ATTul_0_4G15100 and AtCg00070 and AtCg00080 and AtCg00220 and AtCg00300 and AtCg00550 and AtCg00560 and AtCg00570 and AtCg00580 and AtCg00690 and AtCg00700 | -
PSII_h_EXP_371: photosystem II | 2 H2O, water [chloroplast] + 4 H+, proton [chloroplast] + 4 Photon [chloroplast] + 2 Plastoquinone-9 [chloroplast] => O2, oxygen [chloroplast] + 4 H+, proton [thylakoidLumen] + 2 Plastoquinol-9 [chloroplast] | several | 1.10.3.9 | ATTul_0_CG10040 and ATTul_0_CG10090 and ATTul_0_CG10180 and ATTul_0_CG10600 and ATTul_0_CG10660 and ATTul_0_1G15560 and ATTul_0_1G42870 and ATTul_0_1G60580 and ATTul_0_1G71310 and ATTul_0_2G14110 and ATTul_0_2G29660 and ATTul_0_3G30210 and ATTul_0_3G45920 and ATTul_0_4G15100 and AtCg00070 and AtCg00080 and AtCg00220 and AtCg00300 and AtCg00550 and AtCg00560 and AtCg00570 and AtCg00580 and AtCg00690 and AtCg00700 | -
PSII_h_EXP_372: photosystem II | 2 H2O, water [chloroplast] + 4 H+, proton [chloroplast] + 4 Photon [chloroplast] + 2 Plastoquinone-9 [chloroplast] => O2, oxygen [chloroplast] + 4 H+, proton [thylakoidLumen] + 2 Plastoquinol-9 [chloroplast] | several | 1.10.3.9 | ATTul_0_CG10040 and ATTul_0_CG10090 and ATTul_0_CG10180 and ATTul_0_CG10590 and ATTul_0_CG10670 and ATTul_0_1G15560 and ATTul_0_1G42870 and ATTul_0_1G60580 and ATTul_0_1G71310 and ATTul_0_2G14110 and ATTul_0_2G29660 and ATTul_0_3G30210 and ATTul_0_3G45920 and ATTul_0_4G15100 and AtCg00070 and AtCg00080 and AtCg00220 and AtCg00300 and AtCg00550 and AtCg00560 and AtCg00570 and AtCg00580 and AtCg00690 and AtCg00700 | -
PSII_h_EXP_373: photosystem II | 2 H2O, water [chloroplast] + 4 H+, proton [chloroplast] + 4 Photon [chloroplast] + 2 Plastoquinone-9 [chloroplast] => O2, oxygen [chloroplast] + 4 H+, proton [thylakoidLumen] + 2 Plastoquinol-9 [chloroplast] | several | 1.10.3.9 | ATTul_0_CG10040 and ATTul_0_CG10090 and ATTul_0_CG10260 and ATTul_0_CG10500 and ATTul_0_CG10670 and ATTul_0_1G15560 and ATTul_0_1G42870 and ATTul_0_1G60580 and ATTul_0_1G71310 and ATTul_0_2G14110 and ATTul_0_2G29660 and ATTul_0_3G30210 and ATTul_0_3G45920 and ATTul_0_4G15100 and AtCg00070 and AtCg00080 and AtCg00220 and AtCg00300 and AtCg00550 and AtCg00560 and AtCg00570 and AtCg00580 and AtCg00690 and AtCg00700 | -
PSII_h_EXP_374: photosystem II | 2 H2O, water [chloroplast] + 4 H+, proton [chloroplast] + 4 Photon [chloroplast] + 2 Plastoquinone-9 [chloroplast] => O2, oxygen [chloroplast] + 4 H+, proton [thylakoidLumen] + 2 Plastoquinol-9 [chloroplast] | several | 1.10.3.9 | ATTul_0_CG10040 and ATTul_0_CG10090 and ATTul_0_CG10100 and ATTul_0_CG10660 and ATTul_0_CG10670 and ATTul_0_1G15560 and ATTul_0_1G42870 and ATTul_0_1G60580 and ATTul_0_1G71310 and ATTul_0_2G14110 and ATTul_0_2G29660 and ATTul_0_3G30210 and ATTul_0_3G45920 and ATTul_0_4G15100 and AtCg00070 and AtCg00080 and AtCg00220 and AtCg00300 and AtCg00550 and AtCg00560 and AtCg00570 and AtCg00580 and AtCg00690 and AtCg00700 | -
PSII_h_EXP_375: photosystem II | 2 H2O, water [chloroplast] + 4 H+, proton [chloroplast] + 4 Photon [chloroplast] + 2 Plastoquinone-9 [chloroplast] => O2, oxygen [chloroplast] + 4 H+, proton [thylakoidLumen] + 2 Plastoquinol-9 [chloroplast] | several | 1.10.3.9 | ATTul_0_CG10040 and ATTul_0_CG10090 and ATTul_0_CG10180 and ATTul_0_CG10590 and ATTul_0_CG10600 and ATTul_0_1G15560 and ATTul_0_1G42870 and ATTul_0_1G60580 and ATTul_0_1G71310 and ATTul_0_2G14110 and ATTul_0_2G29660 and ATTul_0_3G30210 and ATTul_0_3G45920 and ATTul_0_4G15100 and AtCg00070 and AtCg00080 and AtCg00220 and AtCg00300 and AtCg00550 and AtCg00560 and AtCg00570 and AtCg00580 and AtCg00690 and AtCg00700 | -
PSII_h_EXP_376: photosystem II | 2 H2O, water [chloroplast] + 4 H+, proton [chloroplast] + 4 Photon [chloroplast] + 2 Plastoquinone-9 [chloroplast] => O2, oxygen [chloroplast] + 4 H+, proton [thylakoidLumen] + 2 Plastoquinol-9 [chloroplast] | several | 1.10.3.9 | ATTul_0_CG10040 and ATTul_0_CG10090 and ATTul_0_CG10260 and ATTul_0_CG10500 and ATTul_0_CG10600 and ATTul_0_1G15560 and ATTul_0_1G42870 and ATTul_0_1G60580 and ATTul_0_1G71310 and ATTul_0_2G14110 and ATTul_0_2G29660 and ATTul_0_3G30210 and ATTul_0_3G45920 and ATTul_0_4G15100 and AtCg00070 and AtCg00080 and AtCg00220 and AtCg00300 and AtCg00550 and AtCg00560 and AtCg00570 and AtCg00580 and AtCg00690 and AtCg00700 | -
PSII_h_EXP_377: photosystem II | 2 H2O, water [chloroplast] + 4 H+, proton [chloroplast] + 4 Photon [chloroplast] + 2 Plastoquinone-9 [chloroplast] => O2, oxygen [chloroplast] + 4 H+, proton [thylakoidLumen] + 2 Plastoquinol-9 [chloroplast] | several | 1.10.3.9 | ATTul_0_CG10040 and ATTul_0_CG10090 and ATTul_0_CG10100 and ATTul_0_CG10600 and ATTul_0_CG10660 and ATTul_0_1G15560 and ATTul_0_1G42870 and ATTul_0_1G60580 and ATTul_0_1G71310 and ATTul_0_2G14110 and ATTul_0_2G29660 and ATTul_0_3G30210 and ATTul_0_3G45920 and ATTul_0_4G15100 and AtCg00070 and AtCg00080 and AtCg00220 and AtCg00300 and AtCg00550 and AtCg00560 and AtCg00570 and AtCg00580 and AtCg00690 and AtCg00700 | -
PSII_h_EXP_378: photosystem II | 2 H2O, water [chloroplast] + 4 H+, proton [chloroplast] + 4 Photon [chloroplast] + 2 Plastoquinone-9 [chloroplast] => O2, oxygen [chloroplast] + 4 H+, proton [thylakoidLumen] + 2 Plastoquinol-9 [chloroplast] | several | 1.10.3.9 | ATTul_0_CG10040 and ATTul_0_CG10090 and ATTul_0_CG10100 and ATTul_0_CG10590 and ATTul_0_CG10670 and ATTul_0_1G15560 and ATTul_0_1G42870 and ATTul_0_1G60580 and ATTul_0_1G71310 and ATTul_0_2G14110 and ATTul_0_2G29660 and ATTul_0_3G30210 and ATTul_0_3G45920 and ATTul_0_4G15100 and AtCg00070 and AtCg00080 and AtCg00220 and AtCg00300 and AtCg00550 and AtCg00560 and AtCg00570 and AtCg00580 and AtCg00690 and AtCg00700 | -
PSII_h_EXP_379: photosystem II | 2 H2O, water [chloroplast] + 4 H+, proton [chloroplast] + 4 Photon [chloroplast] + 2 Plastoquinone-9 [chloroplast] => O2, oxygen [chloroplast] + 4 H+, proton [thylakoidLumen] + 2 Plastoquinol-9 [chloroplast] | several | 1.10.3.9 | ATTul_0_CG10040 and ATTul_0_CG10090 and ATTul_0_CG10180 and ATTul_0_CG10500 and ATTul_0_CG10670 and ATTul_0_1G15560 and ATTul_0_1G42870 and ATTul_0_1G60580 and ATTul_0_1G71310 and ATTul_0_2G14110 and ATTul_0_2G29660 and ATTul_0_3G30210 and ATTul_0_3G45920 and ATTul_0_4G15100 and AtCg00070 and AtCg00080 and AtCg00220 and AtCg00300 and AtCg00550 and AtCg00560 and AtCg00570 and AtCg00580 and AtCg00690 and AtCg00700 | -
PSII_h_EXP_38: photosystem II | 2 H2O, water [chloroplast] + 4 H+, proton [chloroplast] + 4 Photon [chloroplast] + 2 Plastoquinone-9 [chloroplast] => O2, oxygen [chloroplast] + 4 H+, proton [thylakoidLumen] + 2 Plastoquinol-9 [chloroplast] | several | 1.10.3.9 | ATTul_0_CG10040 and ATTul_0_CG10090 and ATTul_0_CG10100 and ATTul_0_CG10660 and ATTul_0_CG10670 and ATTul_0_1G42870 and ATTul_0_1G60580 and ATTul_0_1G71310 and ATTul_0_2G14110 and ATTul_0_2G29660 and ATTul_0_2G29840 and ATTul_0_3G30210 and ATTul_0_4G28750 and ATTul_0_5G64820 and AtCg00070 and AtCg00080 and AtCg00220 and AtCg00300 and AtCg00550 and AtCg00560 and AtCg00570 and AtCg00580 and AtCg00690 and AtCg00700 | -
PSII_h_EXP_380: photosystem II | 2 H2O, water [chloroplast] + 4 H+, proton [chloroplast] + 4 Photon [chloroplast] + 2 Plastoquinone-9 [chloroplast] => O2, oxygen [chloroplast] + 4 H+, proton [thylakoidLumen] + 2 Plastoquinol-9 [chloroplast] | several | 1.10.3.9 | ATTul_0_CG10040 and ATTul_0_CG10090 and ATTul_0_CG10100 and ATTul_0_CG10590 and ATTul_0_CG10600 and ATTul_0_1G15560 and ATTul_0_1G42870 and ATTul_0_1G60580 and ATTul_0_1G71310 and ATTul_0_2G14110 and ATTul_0_2G29660 and ATTul_0_3G30210 and ATTul_0_3G45920 and ATTul_0_4G15100 and AtCg00070 and AtCg00080 and AtCg00220 and AtCg00300 and AtCg00550 and AtCg00560 and AtCg00570 and AtCg00580 and AtCg00690 and AtCg00700 | -
PSII_h_EXP_381: photosystem II | 2 H2O, water [chloroplast] + 4 H+, proton [chloroplast] + 4 Photon [chloroplast] + 2 Plastoquinone-9 [chloroplast] => O2, oxygen [chloroplast] + 4 H+, proton [thylakoidLumen] + 2 Plastoquinol-9 [chloroplast] | several | 1.10.3.9 | ATTul_0_CG10040 and ATTul_0_CG10090 and ATTul_0_CG10180 and ATTul_0_CG10500 and ATTul_0_CG10600 and ATTul_0_1G15560 and ATTul_0_1G42870 and ATTul_0_1G60580 and ATTul_0_1G71310 and ATTul_0_2G14110 and ATTul_0_2G29660 and ATTul_0_3G30210 and ATTul_0_3G45920 and ATTul_0_4G15100 and AtCg00070 and AtCg00080 and AtCg00220 and AtCg00300 and AtCg00550 and AtCg00560 and AtCg00570 and AtCg00580 and AtCg00690 and AtCg00700 | -
PSII_h_EXP_382: photosystem II | 2 H2O, water [chloroplast] + 4 H+, proton [chloroplast] + 4 Photon [chloroplast] + 2 Plastoquinone-9 [chloroplast] => O2, oxygen [chloroplast] + 4 H+, proton [thylakoidLumen] + 2 Plastoquinol-9 [chloroplast] | several | 1.10.3.9 | ATTul_0_CG10040 and ATTul_0_CG10090 and ATTul_0_CG10100 and ATTul_0_CG10500 and ATTul_0_CG10670 and ATTul_0_1G15560 and ATTul_0_1G42870 and ATTul_0_1G60580 and ATTul_0_1G71310 and ATTul_0_2G14110 and ATTul_0_2G29660 and ATTul_0_3G30210 and ATTul_0_3G45920 and ATTul_0_4G15100 and AtCg00070 and AtCg00080 and AtCg00220 and AtCg00300 and AtCg00550 and AtCg00560 and AtCg00570 and AtCg00580 and AtCg00690 and AtCg00700 | -
PSII_h_EXP_383: photosystem II | 2 H2O, water [chloroplast] + 4 H+, proton [chloroplast] + 4 Photon [chloroplast] + 2 Plastoquinone-9 [chloroplast] => O2, oxygen [chloroplast] + 4 H+, proton [thylakoidLumen] + 2 Plastoquinol-9 [chloroplast] | several | 1.10.3.9 | ATTul_0_CG10040 and ATTul_0_CG10090 and ATTul_0_CG10100 and ATTul_0_CG10500 and ATTul_0_CG10600 and ATTul_0_1G15560 and ATTul_0_1G42870 and ATTul_0_1G60580 and ATTul_0_1G71310 and ATTul_0_2G14110 and ATTul_0_2G29660 and ATTul_0_3G30210 and ATTul_0_3G45920 and ATTul_0_4G15100 and AtCg00070 and AtCg00080 and AtCg00220 and AtCg00300 and AtCg00550 and AtCg00560 and AtCg00570 and AtCg00580 and AtCg00690 and AtCg00700 | -
PSII_h_EXP_384: photosystem II | 2 H2O, water [chloroplast] + 4 H+, proton [chloroplast] + 4 Photon [chloroplast] + 2 Plastoquinone-9 [chloroplast] => O2, oxygen [chloroplast] + 4 H+, proton [thylakoidLumen] + 2 Plastoquinol-9 [chloroplast] | several | 1.10.3.9 | ATTul_0_CG10090 and ATTul_0_CG10360 and ATTul_0_CG10660 and ATTul_0_CG10670 and ATTul_0_CG10850 and ATTul_0_1G42870 and ATTul_0_1G60580 and ATTul_0_1G71310 and ATTul_0_2G14110 and ATTul_0_2G29660 and ATTul_0_2G29840 and ATTul_0_3G30210 and ATTul_0_4G28750 and ATTul_0_5G64820 and AtCg00070 and AtCg00080 and AtCg00220 and AtCg00300 and AtCg00550 and AtCg00560 and AtCg00570 and AtCg00580 and AtCg00690 and AtCg00700 | -
PSII_h_EXP_39: photosystem II | 2 H2O, water [chloroplast] + 4 H+, proton [chloroplast] + 4 Photon [chloroplast] + 2 Plastoquinone-9 [chloroplast] => O2, oxygen [chloroplast] + 4 H+, proton [thylakoidLumen] + 2 Plastoquinol-9 [chloroplast] | several | 1.10.3.9 | ATTul_0_CG10040 and ATTul_0_CG10090 and ATTul_0_CG10180 and ATTul_0_CG10590 and ATTul_0_CG10600 and ATTul_0_1G42870 and ATTul_0_1G60580 and ATTul_0_1G71310 and ATTul_0_2G14110 and ATTul_0_2G29660 and ATTul_0_2G29840 and ATTul_0_3G30210 and ATTul_0_4G28750 and ATTul_0_5G64820 and AtCg00070 and AtCg00080 and AtCg00220 and AtCg00300 and AtCg00550 and AtCg00560 and AtCg00570 and AtCg00580 and AtCg00690 and AtCg00700 | -
PSII_h_EXP_4: photosystem II | 2 H2O, water [chloroplast] + 4 H+, proton [chloroplast] + 4 Photon [chloroplast] + 2 Plastoquinone-9 [chloroplast] => O2, oxygen [chloroplast] + 4 H+, proton [thylakoidLumen] + 2 Plastoquinol-9 [chloroplast] | several | 1.10.3.9 | ATTul_0_CG10090 and ATTul_0_CG10360 and ATTul_0_CG10590 and ATTul_0_CG10600 and ATTul_0_CG10850 and ATTul_0_1G42870 and ATTul_0_1G60580 and ATTul_0_1G71310 and ATTul_0_2G14110 and ATTul_0_2G29660 and ATTul_0_2G29840 and ATTul_0_3G30210 and ATTul_0_4G28750 and ATTul_0_5G64820 and AtCg00070 and AtCg00080 and AtCg00220 and AtCg00300 and AtCg00550 and AtCg00560 and AtCg00570 and AtCg00580 and AtCg00690 and AtCg00700 | -
PSII_h_EXP_40: photosystem II | 2 H2O, water [chloroplast] + 4 H+, proton [chloroplast] + 4 Photon [chloroplast] + 2 Plastoquinone-9 [chloroplast] => O2, oxygen [chloroplast] + 4 H+, proton [thylakoidLumen] + 2 Plastoquinol-9 [chloroplast] | several | 1.10.3.9 | ATTul_0_CG10040 and ATTul_0_CG10090 and ATTul_0_CG10260 and ATTul_0_CG10500 and ATTul_0_CG10600 and ATTul_0_1G42870 and ATTul_0_1G60580 and ATTul_0_1G71310 and ATTul_0_2G14110 and ATTul_0_2G29660 and ATTul_0_2G29840 and ATTul_0_3G30210 and ATTul_0_4G28750 and ATTul_0_5G64820 and AtCg00070 and AtCg00080 and AtCg00220 and AtCg00300 and AtCg00550 and AtCg00560 and AtCg00570 and AtCg00580 and AtCg00690 and AtCg00700 | -
PSII_h_EXP_41: photosystem II | 2 H2O, water [chloroplast] + 4 H+, proton [chloroplast] + 4 Photon [chloroplast] + 2 Plastoquinone-9 [chloroplast] => O2, oxygen [chloroplast] + 4 H+, proton [thylakoidLumen] + 2 Plastoquinol-9 [chloroplast] | several | 1.10.3.9 | ATTul_0_CG10040 and ATTul_0_CG10090 and ATTul_0_CG10100 and ATTul_0_CG10600 and ATTul_0_CG10660 and ATTul_0_1G42870 and ATTul_0_1G60580 and ATTul_0_1G71310 and ATTul_0_2G14110 and ATTul_0_2G29660 and ATTul_0_2G29840 and ATTul_0_3G30210 and ATTul_0_4G28750 and ATTul_0_5G64820 and AtCg00070 and AtCg00080 and AtCg00220 and AtCg00300 and AtCg00550 and AtCg00560 and AtCg00570 and AtCg00580 and AtCg00690 and AtCg00700 | -
PSII_h_EXP_42: photosystem II | 2 H2O, water [chloroplast] + 4 H+, proton [chloroplast] + 4 Photon [chloroplast] + 2 Plastoquinone-9 [chloroplast] => O2, oxygen [chloroplast] + 4 H+, proton [thylakoidLumen] + 2 Plastoquinol-9 [chloroplast] | several | 1.10.3.9 | ATTul_0_CG10040 and ATTul_0_CG10090 and ATTul_0_CG10100 and ATTul_0_CG10590 and ATTul_0_CG10670 and ATTul_0_1G42870 and ATTul_0_1G60580 and ATTul_0_1G71310 and ATTul_0_2G14110 and ATTul_0_2G29660 and ATTul_0_2G29840 and ATTul_0_3G30210 and ATTul_0_4G28750 and ATTul_0_5G64820 and AtCg00070 and AtCg00080 and AtCg00220 and AtCg00300 and AtCg00550 and AtCg00560 and AtCg00570 and AtCg00580 and AtCg00690 and AtCg00700 | -
PSII_h_EXP_43: photosystem II | 2 H2O, water [chloroplast] + 4 H+, proton [chloroplast] + 4 Photon [chloroplast] + 2 Plastoquinone-9 [chloroplast] => O2, oxygen [chloroplast] + 4 H+, proton [thylakoidLumen] + 2 Plastoquinol-9 [chloroplast] | several | 1.10.3.9 | ATTul_0_CG10040 and ATTul_0_CG10090 and ATTul_0_CG10180 and ATTul_0_CG10500 and ATTul_0_CG10670 and ATTul_0_1G42870 and ATTul_0_1G60580 and ATTul_0_1G71310 and ATTul_0_2G14110 and ATTul_0_2G29660 and ATTul_0_2G29840 and ATTul_0_3G30210 and ATTul_0_4G28750 and ATTul_0_5G64820 and AtCg00070 and AtCg00080 and AtCg00220 and AtCg00300 and AtCg00550 and AtCg00560 and AtCg00570 and AtCg00580 and AtCg00690 and AtCg00700 | -
PSII_h_EXP_44: photosystem II | 2 H2O, water [chloroplast] + 4 H+, proton [chloroplast] + 4 Photon [chloroplast] + 2 Plastoquinone-9 [chloroplast] => O2, oxygen [chloroplast] + 4 H+, proton [thylakoidLumen] + 2 Plastoquinol-9 [chloroplast] | several | 1.10.3.9 | ATTul_0_CG10040 and ATTul_0_CG10090 and ATTul_0_CG10100 and ATTul_0_CG10590 and ATTul_0_CG10600 and ATTul_0_1G42870 and ATTul_0_1G60580 and ATTul_0_1G71310 and ATTul_0_2G14110 and ATTul_0_2G29660 and ATTul_0_2G29840 and ATTul_0_3G30210 and ATTul_0_4G28750 and ATTul_0_5G64820 and AtCg00070 and AtCg00080 and AtCg00220 and AtCg00300 and AtCg00550 and AtCg00560 and AtCg00570 and AtCg00580 and AtCg00690 and AtCg00700 | -
PSII_h_EXP_45: photosystem II | 2 H2O, water [chloroplast] + 4 H+, proton [chloroplast] + 4 Photon [chloroplast] + 2 Plastoquinone-9 [chloroplast] => O2, oxygen [chloroplast] + 4 H+, proton [thylakoidLumen] + 2 Plastoquinol-9 [chloroplast] | several | 1.10.3.9 | ATTul_0_CG10040 and ATTul_0_CG10090 and ATTul_0_CG10180 and ATTul_0_CG10500 and ATTul_0_CG10600 and ATTul_0_1G42870 and ATTul_0_1G60580 and ATTul_0_1G71310 and ATTul_0_2G14110 and ATTul_0_2G29660 and ATTul_0_2G29840 and ATTul_0_3G30210 and ATTul_0_4G28750 and ATTul_0_5G64820 and AtCg00070 and AtCg00080 and AtCg00220 and AtCg00300 and AtCg00550 and AtCg00560 and AtCg00570 and AtCg00580 and AtCg00690 and AtCg00700 | -
PSII_h_EXP_46: photosystem II | 2 H2O, water [chloroplast] + 4 H+, proton [chloroplast] + 4 Photon [chloroplast] + 2 Plastoquinone-9 [chloroplast] => O2, oxygen [chloroplast] + 4 H+, proton [thylakoidLumen] + 2 Plastoquinol-9 [chloroplast] | several | 1.10.3.9 | ATTul_0_CG10040 and ATTul_0_CG10090 and ATTul_0_CG10100 and ATTul_0_CG10500 and ATTul_0_CG10670 and ATTul_0_1G42870 and ATTul_0_1G60580 and ATTul_0_1G71310 and ATTul_0_2G14110 and ATTul_0_2G29660 and ATTul_0_2G29840 and ATTul_0_3G30210 and ATTul_0_4G28750 and ATTul_0_5G64820 and AtCg00070 and AtCg00080 and AtCg00220 and AtCg00300 and AtCg00550 and AtCg00560 and AtCg00570 and AtCg00580 and AtCg00690 and AtCg00700 | -
PSII_h_EXP_47: photosystem II | 2 H2O, water [chloroplast] + 4 H+, proton [chloroplast] + 4 Photon [chloroplast] + 2 Plastoquinone-9 [chloroplast] => O2, oxygen [chloroplast] + 4 H+, proton [thylakoidLumen] + 2 Plastoquinol-9 [chloroplast] | several | 1.10.3.9 | ATTul_0_CG10040 and ATTul_0_CG10090 and ATTul_0_CG10100 and ATTul_0_CG10500 and ATTul_0_CG10600 and ATTul_0_1G42870 and ATTul_0_1G60580 and ATTul_0_1G71310 and ATTul_0_2G14110 and ATTul_0_2G29660 and ATTul_0_2G29840 and ATTul_0_3G30210 and ATTul_0_4G28750 and ATTul_0_5G64820 and AtCg00070 and AtCg00080 and AtCg00220 and AtCg00300 and AtCg00550 and AtCg00560 and AtCg00570 and AtCg00580 and AtCg00690 and AtCg00700 | -
PSII_h_EXP_48: photosystem II | 2 H2O, water [chloroplast] + 4 H+, proton [chloroplast] + 4 Photon [chloroplast] + 2 Plastoquinone-9 [chloroplast] => O2, oxygen [chloroplast] + 4 H+, proton [thylakoidLumen] + 2 Plastoquinol-9 [chloroplast] | several | 1.10.3.9 | ATTul_0_CG10090 and ATTul_0_CG10360 and ATTul_0_CG10660 and ATTul_0_CG10670 and ATTul_0_CG10850 and ATTul_0_1G42870 and ATTul_0_1G60580 and ATTul_0_1G71310 and ATTul_0_2G14110 and ATTul_0_2G29660 and ATTul_0_2G29840 and ATTul_0_3G30210 and ATTul_0_4G15100 and ATTul_0_5G64820 and AtCg00070 and AtCg00080 and AtCg00220 and AtCg00300 and AtCg00550 and AtCg00560 and AtCg00570 and AtCg00580 and AtCg00690 and AtCg00700 | -
PSII_h_EXP_49: photosystem II | 2 H2O, water [chloroplast] + 4 H+, proton [chloroplast] + 4 Photon [chloroplast] + 2 Plastoquinone-9 [chloroplast] => O2, oxygen [chloroplast] + 4 H+, proton [thylakoidLumen] + 2 Plastoquinol-9 [chloroplast] | several | 1.10.3.9 | ATTul_0_CG10090 and ATTul_0_CG10360 and ATTul_0_CG10600 and ATTul_0_CG10660 and ATTul_0_CG10850 and ATTul_0_1G42870 and ATTul_0_1G60580 and ATTul_0_1G71310 and ATTul_0_2G14110 and ATTul_0_2G29660 and ATTul_0_2G29840 and ATTul_0_3G30210 and ATTul_0_4G15100 and ATTul_0_5G64820 and AtCg00070 and AtCg00080 and AtCg00220 and AtCg00300 and AtCg00550 and AtCg00560 and AtCg00570 and AtCg00580 and AtCg00690 and AtCg00700 | -
PSII_h_EXP_5: photosystem II | 2 H2O, water [chloroplast] + 4 H+, proton [chloroplast] + 4 Photon [chloroplast] + 2 Plastoquinone-9 [chloroplast] => O2, oxygen [chloroplast] + 4 H+, proton [thylakoidLumen] + 2 Plastoquinol-9 [chloroplast] | several | 1.10.3.9 | ATTul_0_CG10090 and ATTul_0_CG10360 and ATTul_0_CG10500 and ATTul_0_CG10670 and ATTul_0_CG10850 and ATTul_0_1G42870 and ATTul_0_1G60580 and ATTul_0_1G71310 and ATTul_0_2G14110 and ATTul_0_2G29660 and ATTul_0_2G29840 and ATTul_0_3G30210 and ATTul_0_4G28750 and ATTul_0_5G64820 and AtCg00070 and AtCg00080 and AtCg00220 and AtCg00300 and AtCg00550 and AtCg00560 and AtCg00570 and AtCg00580 and AtCg00690 and AtCg00700 | -
PSII_h_EXP_50: photosystem II | 2 H2O, water [chloroplast] + 4 H+, proton [chloroplast] + 4 Photon [chloroplast] + 2 Plastoquinone-9 [chloroplast] => O2, oxygen [chloroplast] + 4 H+, proton [thylakoidLumen] + 2 Plastoquinol-9 [chloroplast] | several | 1.10.3.9 | ATTul_0_CG10090 and ATTul_0_CG10360 and ATTul_0_CG10590 and ATTul_0_CG10670 and ATTul_0_CG10850 and ATTul_0_1G42870 and ATTul_0_1G60580 and ATTul_0_1G71310 and ATTul_0_2G14110 and ATTul_0_2G29660 and ATTul_0_2G29840 and ATTul_0_3G30210 and ATTul_0_4G15100 and ATTul_0_5G64820 and AtCg00070 and AtCg00080 and AtCg00220 and AtCg00300 and AtCg00550 and AtCg00560 and AtCg00570 and AtCg00580 and AtCg00690 and AtCg00700 | -
PSII_h_EXP_51: photosystem II | 2 H2O, water [chloroplast] + 4 H+, proton [chloroplast] + 4 Photon [chloroplast] + 2 Plastoquinone-9 [chloroplast] => O2, oxygen [chloroplast] + 4 H+, proton [thylakoidLumen] + 2 Plastoquinol-9 [chloroplast] | several | 1.10.3.9 | ATTul_0_CG10090 and ATTul_0_CG10260 and ATTul_0_CG10660 and ATTul_0_CG10670 and ATTul_0_CG10850 and ATTul_0_1G42870 and ATTul_0_1G60580 and ATTul_0_1G71310 and ATTul_0_2G14110 and ATTul_0_2G29660 and ATTul_0_2G29840 and ATTul_0_3G30210 and ATTul_0_4G15100 and ATTul_0_5G64820 and AtCg00070 and AtCg00080 and AtCg00220 and AtCg00300 and AtCg00550 and AtCg00560 and AtCg00570 and AtCg00580 and AtCg00690 and AtCg00700 | -
PSII_h_EXP_52: photosystem II | 2 H2O, water [chloroplast] + 4 H+, proton [chloroplast] + 4 Photon [chloroplast] + 2 Plastoquinone-9 [chloroplast] => O2, oxygen [chloroplast] + 4 H+, proton [thylakoidLumen] + 2 Plastoquinol-9 [chloroplast] | several | 1.10.3.9 | ATTul_0_CG10090 and ATTul_0_CG10360 and ATTul_0_CG10590 and ATTul_0_CG10600 and ATTul_0_CG10850 and ATTul_0_1G42870 and ATTul_0_1G60580 and ATTul_0_1G71310 and ATTul_0_2G14110 and ATTul_0_2G29660 and ATTul_0_2G29840 and ATTul_0_3G30210 and ATTul_0_4G15100 and ATTul_0_5G64820 and AtCg00070 and AtCg00080 and AtCg00220 and AtCg00300 and AtCg00550 and AtCg00560 and AtCg00570 and AtCg00580 and AtCg00690 and AtCg00700 | -
PSII_h_EXP_53: photosystem II | 2 H2O, water [chloroplast] + 4 H+, proton [chloroplast] + 4 Photon [chloroplast] + 2 Plastoquinone-9 [chloroplast] => O2, oxygen [chloroplast] + 4 H+, proton [thylakoidLumen] + 2 Plastoquinol-9 [chloroplast] | several | 1.10.3.9 | ATTul_0_CG10090 and ATTul_0_CG10360 and ATTul_0_CG10500 and ATTul_0_CG10670 and ATTul_0_CG10850 and ATTul_0_1G42870 and ATTul_0_1G60580 and ATTul_0_1G71310 and ATTul_0_2G14110 and ATTul_0_2G29660 and ATTul_0_2G29840 and ATTul_0_3G30210 and ATTul_0_4G15100 and ATTul_0_5G64820 and AtCg00070 and AtCg00080 and AtCg00220 and AtCg00300 and AtCg00550 and AtCg00560 and AtCg00570 and AtCg00580 and AtCg00690 and AtCg00700 | -
PSII_h_EXP_54: photosystem II | 2 H2O, water [chloroplast] + 4 H+, proton [chloroplast] + 4 Photon [chloroplast] + 2 Plastoquinone-9 [chloroplast] => O2, oxygen [chloroplast] + 4 H+, proton [thylakoidLumen] + 2 Plastoquinol-9 [chloroplast] | several | 1.10.3.9 | ATTul_0_CG10090 and ATTul_0_CG10260 and ATTul_0_CG10600 and ATTul_0_CG10660 and ATTul_0_CG10850 and ATTul_0_1G42870 and ATTul_0_1G60580 and ATTul_0_1G71310 and ATTul_0_2G14110 and ATTul_0_2G29660 and ATTul_0_2G29840 and ATTul_0_3G30210 and ATTul_0_4G15100 and ATTul_0_5G64820 and AtCg00070 and AtCg00080 and AtCg00220 and AtCg00300 and AtCg00550 and AtCg00560 and AtCg00570 and AtCg00580 and AtCg00690 and AtCg00700 | -
PSII_h_EXP_55: photosystem II | 2 H2O, water [chloroplast] + 4 H+, proton [chloroplast] + 4 Photon [chloroplast] + 2 Plastoquinone-9 [chloroplast] => O2, oxygen [chloroplast] + 4 H+, proton [thylakoidLumen] + 2 Plastoquinol-9 [chloroplast] | several | 1.10.3.9 | ATTul_0_CG10090 and ATTul_0_CG10260 and ATTul_0_CG10590 and ATTul_0_CG10670 and ATTul_0_CG10850 and ATTul_0_1G42870 and ATTul_0_1G60580 and ATTul_0_1G71310 and ATTul_0_2G14110 and ATTul_0_2G29660 and ATTul_0_2G29840 and ATTul_0_3G30210 and ATTul_0_4G15100 and ATTul_0_5G64820 and AtCg00070 and AtCg00080 and AtCg00220 and AtCg00300 and AtCg00550 and AtCg00560 and AtCg00570 and AtCg00580 and AtCg00690 and AtCg00700 | -
PSII_h_EXP_56: photosystem II | 2 H2O, water [chloroplast] + 4 H+, proton [chloroplast] + 4 Photon [chloroplast] + 2 Plastoquinone-9 [chloroplast] => O2, oxygen [chloroplast] + 4 H+, proton [thylakoidLumen] + 2 Plastoquinol-9 [chloroplast] | several | 1.10.3.9 | ATTul_0_CG10090 and ATTul_0_CG10180 and ATTul_0_CG10660 and ATTul_0_CG10670 and ATTul_0_CG10850 and ATTul_0_1G42870 and ATTul_0_1G60580 and ATTul_0_1G71310 and ATTul_0_2G14110 and ATTul_0_2G29660 and ATTul_0_2G29840 and ATTul_0_3G30210 and ATTul_0_4G15100 and ATTul_0_5G64820 and AtCg00070 and AtCg00080 and AtCg00220 and AtCg00300 and AtCg00550 and AtCg00560 and AtCg00570 and AtCg00580 and AtCg00690 and AtCg00700 | -
PSII_h_EXP_57: photosystem II | 2 H2O, water [chloroplast] + 4 H+, proton [chloroplast] + 4 Photon [chloroplast] + 2 Plastoquinone-9 [chloroplast] => O2, oxygen [chloroplast] + 4 H+, proton [thylakoidLumen] + 2 Plastoquinol-9 [chloroplast] | several | 1.10.3.9 | ATTul_0_CG10090 and ATTul_0_CG10360 and ATTul_0_CG10500 and ATTul_0_CG10600 and ATTul_0_CG10850 and ATTul_0_1G42870 and ATTul_0_1G60580 and ATTul_0_1G71310 and ATTul_0_2G14110 and ATTul_0_2G29660 and ATTul_0_2G29840 and ATTul_0_3G30210 and ATTul_0_4G15100 and ATTul_0_5G64820 and AtCg00070 and AtCg00080 and AtCg00220 and AtCg00300 and AtCg00550 and AtCg00560 and AtCg00570 and AtCg00580 and AtCg00690 and AtCg00700 | -